Exchange/demand reaction in Staphylococcus aureus subsp aureus 21345
Subsystem of AGORA2 Staphylococcus aureus subsp aureus 21345, a genome-scale metabolic model of Staphylococcus aureus subsp aureus 21345, version 2.01. It holds 192 reactions and 111 genes.

- ATP + H2O -> ADP + H+ + phosphate in the cytosol. Demand for ATP, Cytosolic, no gene assigned.
- -> DNA replication in the cytosol. DNA replication, encoded by SA21345_RS10045 and SA21345_RS16100 and SA21345_RS04540 and SA21345_RS04535 and SA21345_RS06615 and SA21345_RS06135 and SA21345_RS05950 and SA21345_RS05625 and SA21345_RS05955 and (SA21345_RS14850 or SA21345_RS05505) and SA21345_RS16020 and unknown gene and SA21345_RS07100 and SA21345_RS05935 and SA21345_RS05930 and SA21345_RS07095 and SA21345_RS10135 and SA21345_RS16945 and SA21345_RS16210 and SA21345_RS16840 and unknown gene and SA21345_RS16940 and SA21345_RS05745.
- -> Protein biosynthesis in the cytosol. Protein biosynthesis, encoded by SA21345_RS08215 and SA21345_RS07475 and SA21345_RS07430 and SA21345_RS10040 and SA21345_RS06265 and SA21345_RS07405 and SA21345_RS07445 and SA21345_RS14855 and (SA21345_RS04335 or SA21345_RS07460) and SA21345_RS16065 and SA21345_RS07415 and SA21345_RS11335 and SA21345_RS09935 and SA21345_RS07410 and SA21345_RS12275 and SA21345_RS15905 and SA21345_RS06905 and SA21345_RS05970 and SA21345_RS07470 and unknown genes and SA21345_RS07485 and SA21345_RS07420 and SA21345_RS07530 and SA21345_RS07395 and SA21345_RS04565 and SA21345_RS05925 and SA21345_RS07520 and SA21345_RS08610 and SA21345_RS16150 and SA21345_RS07450 and SA21345_RS09940 and SA21345_RS08205 and SA21345_RS08285 and SA21345_RS06000 and SA21345_RS07435 and SA21345_RS07390 and SA21345_RS07400 and SA21345_RS07510 and SA21345_RS07425 and unknown gene and SA21345_RS08615 and SA21345_RS08655 and SA21345_RS16755 and SA21345_RS07455 and SA21345_RS08605 and SA21345_RS07440 and SA21345_RS16080 and SA21345_RS08290 and SA21345_RS12220 and SA21345_RS04560 and SA21345_RS16190 and SA21345_RS08580 and SA21345_RS14845 and SA21345_RS07465 and SA21345_RS04555 and SA21345_RS08575 and SA21345_RS07515 and SA21345_RS10215 and SA21345_RS12555 and SA21345_RS10435 and SA21345_RS06165 and SA21345_RS08345 and SA21345_RS05740 and SA21345_RS07480 and SA21345_RS13190 and SA21345_RS08165 and (SA21345_RS04330 or SA21345_RS17535 or SA21345_RS05570) and SA21345_RS05690 and SA21345_RS10020 and SA21345_RS10265 and SA21345_RS08665 and (SA21345_RS06305 or SA21345_RS0102960) and SA21345_RS10025 and SA21345_RS12225 and SA21345_RS07490 and SA21345_RS15990.
- -> RNA transcription in the cytosol. RNA transcription, encoded by SA21345_RS16070 and SA21345_RS16770 and unknown gene and SA21345_RS16105 and SA21345_RS06025 and SA21345_RS05620 and SA21345_RS15940 and unknown gene and SA21345_RS07525 and SA21345_RS06030 and SA21345_RS08590 and SA21345_RS05920 and SA21345_RS08595.
Boundary reactions, cytosol, leaves the system: 4-Hydroxy-benzyl alcohol; 5-deoxyribose; 5-Methylthio-D-ribose; S-Adenosyl-4-methylthio-2-oxobutanoate; Hydroquinone; Sodium; Biotin; 5-Deoxyadenosine; teichuronic acid (GlcA + GalNac, 45 repeating unit).
Boundary reactions, cytosol, both ways: 4,5-dihydroxy-2,3-pentanedione; Produced biomass; Peptidoglycan polymer (n-1 subunits); Sulfur.
Boundary reactions, extracellular space, both ways: 2-Oxobutanoate; 4-Aminobenzoate; 5-Aminosalicylic Acid (Mesalamine); Acetate; N-Acetyl-5-Aminosalicylic Acid; Acetaldehyde; N-acetyl-D-glucosamine; N-Acetylisoniazid; N-acetylneuraminate; (R)-Acetoin; Adenine; Adenosine; Adenosylcobalamin; 2-Oxoglutarate; D-alanine; L-alanine; L-alanyl-L-aspartate; L-alanyl-L-glutamine; L-alanyl-L-glutamate; L-alanylglycine; L-alanyl-L-histidine; L-alanyl-L-leucine; L-alanyl-L-threonine; L-arabinose; Arbutin; L-arginine; Arsenobetaine; L-asparagine; arsenite; arsenate; L-aspartate; Biotin; benzoate; Benzamide; calcium(2+); Cob(I)alamin; Cadmium; L-cysteinylglycine; Choline; Choline sulfate; Citrate; Chloride; Carbon dioxide; Co2+; L-Carnitine; crotonobetaine; Cu2+; L-cysteine; Cytidine; 2-deoxyadenosine; Deoxycytidine; Gemcitabine; 2,2-Difluorodeoxyuridine; Deoxyguanosine; Diacetyl; Deoxyinosine; 2-deoxy-D-ribose; Deoxyuridine; Ethanol; formaldehyde; Fe2+; Fe3+; Ferrichrome; Folate; Formate; D-Fructose; L-Fucose 1-phosphate; Fumarate; D-Glucose 6-phosphate; D-Galactose; galactitol; D-Glucosamine; gamma-butyrobetaine; glycolaldehyde; D-glucose; D-gluconate; L-glutamine; L-glutamate; Glycine; Glycyl-L-asparagine; Glycyl-L-aspartate; glycine betaine; Glycerol; Glycerol 3-phosphate; Gly-Cys; Glycyl-L-glutamine; Glycyl-L-glutamate; Glycylleucine; Glycyl-L-methionine; Glycylphenylalanine; Glycylproline; Glycyl-L-tyrosine; Guanine; proton; Water; Hydrogen sulfide; Hg2+; L-histidine; Hypoxanthine; L-isoleucine; Inosine; Isoniazid; potassium; D-lactate; L-lactate; Lactose; L-leucine; L-lysine; L-malate; Maltose; Maltohexaose; maltotriose; D-Mannose; D-Mannose 6-phosphate; methanol; D-Methionine; L-methionine; L-methionyl-L-alanine; L-methionine-R-sulfoxide; L-Methionine Sulfoxide; magnesium; Mn2+; D-Mannitol; Menaquinone 7; Menaquinone 8; Nitrous oxide; Sodium; Nicotinate; Nicotinamide; Ammonium; nickel; Nitric oxide; Nitrite; Nitrate; O2; Ornithine; Lead; L-phenylalanine; Protoheme; hydrogenphosphate; Pimelate; (R)-Pantothenate; Diphosphate; L-proline; Putrescine; Pyridoxamine; Pyridoxal; Pyridoxine; Ubiquinone-8; R406.
Boundary reactions, extracellular space, both ways: R788 (Fostamatinib); D-ribose; Riboflavin; Salicin; D-glucitol; D-serine; L-serine; Siroheme; sulfate; Spermidine; Succinate; Sucrose; Thiamin; Thymidine; trimethylamine; Trimethylamine N-oxide; Trehalose; L-tryptophan; L-tyrosine; uracil; Urea; Uridine; L-valine; Xanthine; Zinc.